2702.469 (emmamglass/bacterialvaginosis_interactions): Transport
Organism: Gardnerella vaginalis
61 reactions.
The model file names no subsystems; reactions are grouped by the subsystem or pathway that their identifiers have in BiGG, VMH, KEGG or MetaCyc, so a group may be only a fragment of its pathway.

1. glycerophoglycerol transport via diffusion (extracellular to periplasm) (rxn08562_c)
   Glycerophosphoglycerol [extracellular] <=> Glycerophosphoglycerol [cytosol]

2. Fructoselysine transport via proton symport (periplasm) (rxn08533_c)
   fructoselysine [extracellular] + H+ [extracellular] <=> fructoselysine [cytosol] + H+ [cytosol]

3. malate/oxaloacetate shuttle (rxn09836_c)
   Oxaloacetate [extracellular] + L-Malate [extracellular] <=> Oxaloacetate [cytosol] + L-Malate [cytosol]

4. JM_Cre_733 (rxn34088_c)
   Citrate [extracellular] + Oxaloacetate [extracellular] + H+ [extracellular] <=> Citrate [cytosol] + Oxaloacetate [cytosol] + H+ [cytosol]

5. Dipeptide transport (ala-leu) (rxn30267_c)
   L-ala-L-leu [extracellular] <=> L-ala-L-leu [cytosol]

6. Potassium uptake (rxn05206_c), EC 1.A.1.-.-
   K+ [extracellular] <=> K+ [cytosol]

7. farnesyl diphosphate transport (mitochondrial) (rxn13290_c)
   Farnesyldiphosphate [extracellular] <=> Farnesyldiphosphate [cytosol]

8. Sulfite Reductase (methylmenaquinone) (rxn13746_c)
   Sulfite [extracellular] + 3 methymenaquinol 7 [extracellular] <=> 3 methylmenaquinone 7 [cytosol] + 3 H2O [cytosol] + H2S [cytosol]

9. Fe (III) Reductase (methylmenaquinone 7: 2H per 2 e-) (rxn13703_c)
   2 fe3 [extracellular] + methymenaquinol 7 [extracellular] <=> 2 H+ [cytosol] + 2 Fe2+ [cytosol] + methylmenaquinone 7 [cytosol]

10. Co(III) Reductase: S. oneidensis (rxn13679_c)
   methymenaquinol 7 [extracellular] + 2 Co3+ [extracellular] <=> 2 H+ [cytosol] + 2 Co2+ [cytosol] + methylmenaquinone 7 [cytosol]

11. cobalt (Co+2) transport out via proton antiport (periplasm) (rxn08240_c)
   H+ [extracellular] + Co2+ [extracellular] <=> H+ [cytosol] + Co2+ [cytosol]

12. Tetrathionate Reductase (rxn13752_c)
   Tetrathionate [extracellular] + methymenaquinol 7 [extracellular] <=> 2 H2S2O3 [cytosol] + methylmenaquinone 7 [cytosol]

13. Acyl-[acyl-carrier-protein] transporter, mitochondrial (rxn13157_c)
   hexadecanoyl-acp [extracellular] <=> hexadecanoyl-acp [cytosol]

14. sulfate transport exchange via proton symport (rxn10604_c)
   H+ [extracellular] + Sulfite [extracellular] <=> H+ [cytosol] + Sulfite [cytosol]

15. LalaDgluMdapDala (pentapeptide) transport via diffusion (extracellular to periplasm) (rxn08009_c)
   L-alanine-D-glutamate-meso-2,6-diaminoheptanedioate-D-alanine [extracellular] <=> L-alanine-D-glutamate-meso-2,6-diaminoheptanedioate-D-alanine [cytosol]

16. TRANS-RXN0-479.cp (rxn29219_c)
   Selenite [extracellular] + H2O [extracellular] + ATP [cytosol] <=> ADP [cytosol] + Phosphate [cytosol] + H+ [cytosol] + Selenite [cytosol]

17. Dipeptide transport (ala-gln) (rxn30269_c)
   L-ala-L-gln [extracellular] <=> L-ala-L-gln [cytosol]

18. dAMP transport via diffusion (extracellular to periplasm) (rxn08303_c)
   dAMP [extracellular] <=> dAMP [cytosol]

19. 5-Methyltetrahydrofolate mitochondrial transport via diffusion (rxn09789_c)
   5-Methyltetrahydrofolate [extracellular] <=> 5-Methyltetrahydrofolate [cytosol]

20. L-Prolinylglycine transport via diffusion (extracellular to periplasm) (rxn09190_c)
   L-Prolinylglycine [extracellular] <=> L-Prolinylglycine [cytosol]

21. squalene endoplamic reticular transport (rxn09639_c)
   Supraene [extracellular] <=> Supraene [cytosol]

22. manganese transport in via permease (no H+) (rxn08947_c)
   Mn2+ [extracellular] <=> Mn2+ [cytosol]

23. 3Mop Reversible Trasport (rxn11317_c)
   3MOP [extracellular] <=> 3MOP [cytosol]

24. magnesium transport in/out via permease (no H+) (rxn05616_c), EC 1.A.35.-.-
   Mg [extracellular] <=> Mg [cytosol]

25. - (rxn32282_c)
   Malonyl-CoA [extracellular] <=> Malonyl-CoA [cytosol]

26. calcium transport in/out via proton antiporter (rxn05514_c), EC 2.A.19.-.-
   Ca2+ [extracellular] + H+ [extracellular] <=> Ca2+ [cytosol] + H+ [cytosol]

27. fatty acid peroxisomal transport via ABC system (rxn09851_c)
   Tetradecenoyl-CoA [extracellular] + H2O [extracellular] + ATP [cytosol] <=> ADP [cytosol] + Phosphate [cytosol] + H+ [cytosol] + Tetradecenoyl-CoA [cytosol]

28. Transport of dethiobiotin, mitochondrial (rxn13121_c)
   Dethiobiotin [extracellular] <=> Dethiobiotin [cytosol]

29. sphinganine 1-phosphate transport (rxn32535_c)
   Sphinganine 1-phosphate [extracellular] <=> Sphinganine 1-phosphate [cytosol]

30. Chloride/Proton Antiport (rxn08233_c)
   2 Cl- [extracellular] + H+ [extracellular] <=> H+ [cytosol] + 2 Cl- [cytosol]

31. Trans-Rxnbwi-115630.Ce.Maizeexp.Udp-N-Acetyl-D-Glucosamine_Udp-N-Acetyl-D-Glucosamine (rxn29913_c)
   UDP-N-acetylglucosamine [extracellular] <=> UDP-N-acetylglucosamine [cytosol]

32. TRANS-RXN0-480.cp (rxn29220_c)
   Selenocysteine [extracellular] <=> Selenocysteine [cytosol]

33. pantothenate mitochondrial transport (rxn09728_c)
   Pantoate [extracellular] <=> Pantoate [cytosol]

34. Acyl-[acyl-carrier-protein] transporter, mitochondrial (rxn13152_c)
   Acetyl-ACP [extracellular] <=> Acetyl-ACP [cytosol]

35. Intracellular_FADH2_transport (rxn31570_c)
   FADH2 [extracellular] <=> FADH2 [cytosol]

36. all-trans-Octaprenyl diphosphate (rxn09732_c)
   Farnesylfarnesylgeraniol [extracellular] <=> Farnesylfarnesylgeraniol [cytosol]

37. rxn11316 (rxn11316_c)
   3-Methyl-2-oxobutanoate [extracellular] <=> 3-Methyl-2-oxobutanoate [cytosol]

38. Dipeptide transport (ala-his) (rxn30265_c)
   L-ala-L-his [extracellular] <=> L-ala-L-his [cytosol]

39. Light_rxn_1 (rxn31584_c)
   2 NADPH [cytosol] + O2 [cytosol] + 14 H+ [cytosol] => 2 H2O [extracellular] + 2 NADP [cytosol] + 12 H+ [extracellular]

40. Mitochondrial thiamine pyrophosphate carrier 1 (rxn13096_c)
   TPP [extracellular] <=> TPP [cytosol]

41. Dipeptide transport (met-ala) (rxn30281_c)
   L-met-L-ala [extracellular] <=> L-met-L-ala [cytosol]

42. fatty acid peroxisomal transport (rxn09842_c)
   tetracosanoate [extracellular] <=> tetracosanoate [cytosol]

43. Cotransport of L-histidine and H+ (rxn44825_c)
   2 H+ [extracellular] + 2 L-Histidine [extracellular] <=> 2 H+ [cytosol] + 2 L-Histidine [cytosol]

44. Trans-Rxnbwi-115637.Ce.Maizeexp.Asn_Asn (rxn05508_c)
   H+ [extracellular] + L-Asparagine [extracellular] <=> H+ [cytosol] + L-Asparagine [cytosol]

45. Trans-Rxnbwi-115637.Ce.Maizeexp.Trp_Trp (rxn05663_c), EC 2.A.3.1.-
   L-Tryptophan [extracellular] + H+ [extracellular] <=> L-Tryptophan [cytosol] + H+ [cytosol]

46. Trans-Rxnbwi-115637.Ce.Maizeexp.Thr_Thr (rxn05300_c)
   H+ [extracellular] + L-Threonine [extracellular] <=> H+ [cytosol] + L-Threonine [cytosol]

47. Trans-Rxnbwi-115637.Ce.Maizeexp.Tyr_Tyr (rxn05301_c), EC 2.A.3.1.-
   L-Tyrosine [extracellular] + H+ [extracellular] <=> H+ [cytosol] + L-Tyrosine [cytosol]

48. Cotransport of L-serine and H+ (rxn42988_c)
   2 L-Serine [extracellular] + 2 H+ [extracellular] <=> 2 L-Serine [cytosol] + 2 H+ [cytosol]

49. Cotransport of L-cysteine and H+ (rxn47074_c)
   2 H+ [extracellular] + 2 L-Cysteine [extracellular] <=> 2 H+ [cytosol] + 2 L-Cysteine [cytosol]

50. sodium independent glutamine/arginine exchange (rxn27379_c)
   L-Arginine [extracellular] + L-Glutamine [extracellular] <=> L-Arginine [cytosol] + L-Glutamine [cytosol]

51. aspartate-glutamate peroxisomal shuttle (rxn09865_c)
   L-Glutamate [extracellular] + L-Aspartate [extracellular] <=> L-Glutamate [cytosol] + L-Aspartate [cytosol]

52. - (rxn32502_c)
   L-Glutamate [extracellular] + L-Proline [extracellular] <=> L-Glutamate [cytosol] + L-Proline [cytosol]

53. Trans-Rxnbwi-115637.Ce.Maizeexp.Val_Val (rxn05669_c)
   H+ [extracellular] + L-Valine [extracellular] <=> H+ [cytosol] + L-Valine [cytosol]

54. L-lysine transport via diffusion (extracellular to periplasm) (rxn08856_c)
   L-Lysine [extracellular] <=> L-Lysine [cytosol]

55. Cotransport of L-alanine and H+ (rxn47859_c)
   2 L-Alanine [extracellular] + 2 H+ [extracellular] <=> 2 L-Alanine [cytosol] + 2 H+ [cytosol]

56. Trans-Rxnbwi-115637.Ce.Maizeexp.Ile_Ile (rxn05244_c)
   H+ [extracellular] + L-Isoleucine [extracellular] <=> H+ [cytosol] + L-Isoleucine [cytosol]

57. Cotransport of L-phenylalanine and H+ (rxn40745_c)
   2 L-Phenylalanine [extracellular] + 2 H+ [extracellular] <=> 2 L-Phenylalanine [cytosol] + 2 H+ [cytosol]

58. Cotransport of L-glycine and H+ (rxn42058_c)
   2 Glycine [extracellular] + 2 H+ [extracellular] <=> 2 Glycine [cytosol] + 2 H+ [cytosol]

59. Cotransport of L-leucine and H+ (rxn46214_c)
   2 H+ [extracellular] + 2 L-Leucine [extracellular] <=> 2 H+ [cytosol] + 2 L-Leucine [cytosol]

60. Cotransport of L-methionine and H+ (rxn47471_c)
   2 L-Methionine [extracellular] + 2 H+ [extracellular] <=> 2 L-Methionine [cytosol] + 2 H+ [cytosol]

61. glucose transport via diffusion (extracellular to periplasm) (rxn08617_c)
   D-Glucose [extracellular] <=> D-Glucose [cytosol]